One subsystem of AGORA2 Enterococcus faecalis UAA702, a genome-scale metabolic model of Enterococcus faecalis UAA702, version 2.01: 4 reactions and 4 genes.

- Acetoacetate + ATP + CoA => Acetoacetyl-CoA + AMP + Diphosphate in the cytosol. Acetoacetyl Coenzyme A:Acetate Coa-Transferase (EC 6.2.1.16), encoded by unknown gene and UK1_RS05810.
- 2-Oxobutanoate + CoA => Formate + Propanoyl-CoA in the cytosol. 2-Oxobutanoate formate lyase (EC 2.3.1.54), encoded by UK1_RS11245.
- phosphate + Propanoyl-CoA => CoA + Propanoyl phosphate in the cytosol. Phosphate acetyltransferase (EC 2.3.1.8), encoded by UK1_RS08110.
- ADP + Propanoyl phosphate <=> ATP + Propionate in the cytosol. Propionate kinase (EC 2.7.2.1), encoded by UK1_RS13640.

Genes: UK1_RS05810, UK1_RS11245, UK1_RS13640, UK1_RS08110

Subsystem: Propanoate metabolism